AGORA2 Enterococcus faecium 7330519 3: Plant polysaccharide degradation
Organism: Enterococcus faecium 7330519 3
8 reactions and 4 genes.

- Arabinotriose + 2 H2O -> 3 L-arabinose in the extracellular space. arabinotriose arabinosidase (EC 3.2.1.55), encoded by SE9_RS13355 or SE9_RS13330. MetaNetX MNXR80461.
- 2 H2O + Kestose (2 fru, 1 glc inulin-type fructo-oligosaccharide) -> 2 D-Fructose + D-glucose in the extracellular space. Beta-2-1 fructan degradation, extracellular (EC 3.2.1.65), no gene assigned.
- 4 H2O + Kestopentaose (4 fru, 1 glc inulin-type fructo-oligosaccharide) -> 4 D-Fructose + D-glucose in the extracellular space. Beta-2-1 fructan degradation, extracellular (EC 3.2.1.65), no gene assigned.
- 3 H2O + Kestotetraose (3 fru, 1 glc inulin-type fructo-oligosaccharide) -> 3 D-Fructose + D-glucose in the extracellular space. Beta-2-1 fructan degradation, extracellular (EC 3.2.1.65), no gene assigned.
- H2O + Stachyose <-> D-Galactose + Raffinose in the cytosol. a-galactosidase (stachyose) (EC 3.2.1.22), encoded by SE9_RS07155. MetaNetX MNXR35877.
- H2O + Raffinose -> D-Galactose + Sucrose in the cytosol. Raffinose galactohydrolase (EC 3.2.1.22), encoded by SE9_RS07155. MetaNetX MNXR32322.
- H2O + Raffinose -> D-Fructose + Melibiose in the cytosol. raffinose hydrolyzing enzyme (EC 3.2.1.26), encoded by SE9_RS04410. MetaNetX MNXR84097.
- H2O + Melibiose -> D-Galactose + D-glucose in the cytosol. a-galactosidase (melibiose) (EC 3.2.1.22), encoded by SE9_RS07155. MetaNetX MNXR93706.